One subsystem of AGORA2 Salmonella enterica subsp enterica serovar Bareilly str 06 0784, a genome-scale metabolic model of Salmonella enterica subsp enterica serovar Bareilly str 06 0784, version 2.01: 13 reactions and 20 genes.

reaction | equation | compartment | EC | gene rule | PMID
S-Alkyl-L-cysteine S-oxide alkyl-sulfenate-lyase | S-Alkyl-L-cysteine S-oxide ⇌ 2-aminoacrylic acid + Alkyl sulfenate | cytosol | - | B386_RS0106730 or WP_000130270.1 | -
Adenosine phosphosulfate reductase (Menaquinol) | Menaquinol 8 + Phosphoadenosine phosphosulfate → 2 H+ + Menaquinone 8 + adenosine 3,5-bismonophosphate(4-) + Sulfite | cytosol | 1.8.4.8 | 1212554.4.2526_12.peg | -
3-Phosphoadenylylsulfate:triglucosyl-1-O-alkyl-2-O-acylglycerol 6-sulfotransferase | alpha-D-Glucosyl-1,6-alpha-D-glucosyl-1,6-alpha-D-glucosyl-1,3-1-O- alkyl-2-O-acylglycerol + Phosphoadenosine phosphosulfate ⇌ 6-Sulfo-alpha-D-glucosyl-1,6-alpha-D-glucosyl-1,6-alpha-D-glucosyl- 1,3-1-O-alkyl-2-O-acylglycerol + H+ + adenosine 3,5-bismonophosphate(4-) | cytosol | - | WP_000905548.1 or WP_000460258.1 | -
sulfite reductase (NADPH2) | 5 H+ + 3 NADPH + Sulfite → 3 H2O + Hydrogen sulfide + 3 NADP+ | cytosol | 1.8.1.2 | 1212554.4.2527_14.peg or 1212554.4.2528_15.peg | -
Thiosulfate thiol sulfurtransferase | 2 Reduced glutathione + thiosulfate(2-) ⇌ Oxidized glutathione + Hydrogen sulfide + Sulfite | cytosol | - | WP_000143868.1 | -
Thiosulfate Sulfurtransferase | hydrogen cyanide + thiosulfate(2-) ⇌ H+ + Sulfite + thiocyanate | cytosol | 2.8.1.1 | B386_RS0107965 | -
thiol-containing-reductant:hydroperoxide oxidoreductase | 2 Aryl thiol + Hydroperoxide ⇌ H2O + alcohol + Oxidized thiol-containing reductant (R-S-S-R) | cytosol | - | WP_001068686.1 or WP_000152297.1 | -
2-mercaptoethanesulfonate,acetoacetate:NADP+ oxidoreductase | Acetoacetate + Coenzyme M + NADP+ ⇌ CO2 + NADPH + 2-(2-Oxopropylthio)ethanesulfonate | cytosol | - | WP_000537406.1 | -
S-Methyl-3-phospho-1-thio-D-glycerate phosphohydrolase | H2O + S-Methyl-3-phospho-1-thio-D-glycerate ⇌ H+ + S-Methyl-1-thio-D-glycerate + phosphate | cytosol | - | B386_RS0108170 or WP_000359657.1 | -
Sulfoacetaldehyde acetyltransferase | phosphate + Sulfoacetaldehyde → Acetyl phosphate + H+ + Sulfite | cytosol | 2.3.3.15 | B386_RS0102345 | -
Sulfate adenyltransferase | ATP + GTP + H2O + sulfate → 5-adenylyl sulfate(2-) + GDP + phosphate + Diphosphate | cytosol | 2.7.7.4 | (WP_000372389.1 or B386_RS0112175) and B386_RS0112170 | -
AMP,sulfite:thioredoxin-disulfide oxidoreductase(adenosine-5-phosphosulfate-forming) | H2O + Phosphoadenosine phosphosulfate + Reduced thioredoxin → AMP + 2 H+ + phosphate + Sulfite + Oxidized thioredoxin | cytosol | 1.8.4.10 | unknown gene and B386_RS0112195 | -
Thioredoxin reductase (EC 1.8.1.9) | H+ + NADPH + Oxidized thioredoxin ⇌ NADP+ + Reduced thioredoxin | cytosol | 1.8.1.9 | B386_RS0115380 | -

Subsystem: Sulfur metabolism